A KEGG organism pathway
Organism: Pantoea ananatis AJ13355 (Prokaryotes > Bacteria > Enterobacteria > Pantoea)
Genes are placed on KEGG's reference pathway by orthology. The organism may not use every step.

## Reactions
- L-Tyrosine <=> 3-(4-Hydroxyphenyl)pyruvate. L-Tyrosine + 2-Oxoglutarate <=> 3-(4-Hydroxyphenyl)pyruvate + L-Glutamate (R00734, EC 2.6.1.1, 2.6.1.57, 2.6.1.9). Catalysed by aspartate aminotransferase: aspC (PAJ_0692); histidinol-phosphate aminotransferase: hisC (PAJ_1766); aromatic-amino-acid transaminase: tyrB (PAJ_3427).
- Prephenate => 3-(4-Hydroxyphenyl)pyruvate. Prephenate + NAD+ <=> 3-(4-Hydroxyphenyl)pyruvate + CO2 + NADH + H+ (R01728, EC 1.3.1.12). Catalysed by chorismate mutase / prephenate dehydrogenase: tyrA (PAJ_2292).

The pathway described above: Novobiocin biosynthesis - Pantoea ananatis AJ13355
KEGG pathway paj00401
Class: Metabolism > Biosynthesis of other secondary metabolites
